Cardiolipin Biosynthesis CL(18:1(11Z)/18:3(6Z,9Z,12Z)/20:1(11Z)/22:1(13Z)) (SMP0081839, PW082855)

Organism: Arabidopsis thaliana
Category: Metabolite Pathway / Metabolic

Description:
Cardiolipin (CL) is an important component of the inner mitochondrial membrane, and it is essential for the optimal function of numerous enzymes that are involved in mitochondrial energy metabolism (Wikipedia). Cardiolipin biosynthesis occurs mainly in the mitochondria. All membrane-localized enzymes are coloured dark green in the image. First, dihydroxyacetone phosphate (or glycerone phosphate) from glycolysis is used by the chloroplastic enzyme glycerol-3-phosphate dehydrogenase [NAD(+)] to synthesize sn-glycerol 3-phosphate. Second, the mitochondrial enzyme glycerol-3-phosphate acyltransferase esterifies an acyl-group to the sn-1 position of sn-glycerol 3-phosphate to form 1-acyl-sn-glycerol 3-phosphate (lysophosphatidic acid or LPA). Third, the enzyme 1-acyl-sn-glycerol-3-phosphate acyltransferase converts LPA into phosphatidic acid (PA or 1,2-diacyl-sn-glycerol 3-phosphate) by esterifying an acyl-group to the sn-2 position of the glycerol backbone. PA is then transferred to the inner mitochondrial membrane to continue cardiolipin synthesis. Fourth, magnesium-dependent phosphatidate cytidylyltransferase catalyzes the conversion of PA into CDP-diacylglycerol. Fifth, CDP-diacylglycerol--glycerol-3-phosphate 3-phosphatidyltransferase synthesizes phosphatidylglycerophosphate (PGP). Sixth, phosphatidylglycerophosphatase and protein-tyrosine phosphatase dephosphorylates PGP to form phosphatidylglycerol (PG). Last, cardiolipin synthase catalyzes the synthesis of cardiolipin by transferring a phosphatidyl group from a second CDP-diacylglycerol to PG. It requires a divalent metal cation cofactor.

Proteins:
Cardiolipin synthase (CMP-forming), mitochondrial (CLS, Q93YW7); Phosphatidate cytidylyltransferase 1 (CDS1, O04928); 1-acyl-sn-glycerol-3-phosphate acyltransferase 3 (LPAT3, Q9SYC8); Putative dual specificity protein phosphatase DSP8 (AT2G35680, Q9ZQP1); glycerol-3-phosphate acyltransferase 1 (GPAT1, Q9SHJ5); CDP-diacylglycerol--glycerol-3-phosphate 3-phosphatidyltransferase 1, chloroplastic (PGP1, O80952); Glycerol-3-phosphate dehydrogenase [NAD(+)] 1, chloroplastic (DHAPRD, Q9SCX9)

Metabolites:
CDP-DG(18:1(11Z)/18:3(6Z,9Z,12Z)); CDP-DG(20:1(11Z)/22:1(13Z)); CL(18:1(11Z)/18:3(6Z,9Z,12Z)/20:1(11Z)/22:1(13Z)); Coenzyme A; Cytidine monophosphate; Cytidine triphosphate; Dihydroxyacetone phosphate; Glycerol 3-phosphate; Hydrogen Ion; LPA(18:1(11Z)/0:0); NAD; NADH; PA(18:1(11Z)/18:3(6Z,9Z,12Z)); PG(18:1(11Z)/18:3(6Z,9Z,12Z)); PGP(18:1(11Z)/18:3(6Z,9Z,12Z)); Phosphate; Pyrophosphate; Water; cis-Vaccenoyl-CoA; gamma-Linolenoyl-CoA

Steps:
1. NADH + Dihydroxyacetone phosphate + Hydrogen Ion => NAD + Glycerol 3-phosphate; catalyst: Glycerol-3-phosphate dehydrogenase [NAD(+)], chloroplastic (DHAPRD)
2. Glycerol 3-phosphate + cis-Vaccenoyl-CoA => Coenzyme A + LPA(18:1(11Z)/0:0); catalyst: glycerol-3-phosphate acyltransferase 1 (GPAT1)
3. gamma-Linolenoyl-CoA + LPA(18:1(11Z)/0:0) => Coenzyme A + PA(18:1(11Z)/18:3(6Z,9Z,12Z)); catalyst: 1-acyl-sn-glycerol-3-phosphate acyltransferase 3 (LPAT3)
4. Transport: PA(18:1(11Z)/18:3(6Z,9Z,12Z)) [Mitochondrial Outer Membrane] => PA(18:1(11Z)/18:3(6Z,9Z,12Z)) [Mitochondrial Inner Membrane]
5. PA(18:1(11Z)/18:3(6Z,9Z,12Z)) + Cytidine triphosphate => Pyrophosphate + CDP-DG(18:1(11Z)/18:3(6Z,9Z,12Z)); catalyst: Phosphatidate cytidylyltransferase 1 (CDS1); EC 2.7.7.41
6. CDP-DG(18:1(11Z)/18:3(6Z,9Z,12Z)) + Glycerol 3-phosphate => PGP(18:1(11Z)/18:3(6Z,9Z,12Z)) + Cytidine monophosphate; catalyst: CDP-diacylglycerol--glycerol-3-phosphate 3-phosphatidyltransferase 1, chloroplastic (PGP1); EC 2.7.8.5
7. PGP(18:1(11Z)/18:3(6Z,9Z,12Z)) + Water => PG(18:1(11Z)/18:3(6Z,9Z,12Z)) + Phosphate; catalyst: Putative dual specificity protein phosphatase DSP8 (AT2G35680)
8. CDP-DG(20:1(11Z)/22:1(13Z)) + PG(18:1(11Z)/18:3(6Z,9Z,12Z)) => Cytidine monophosphate + CL(18:1(11Z)/18:3(6Z,9Z,12Z)/20:1(11Z)/22:1(13Z)); catalyst: Cardiolipin synthase (CMP-forming), mitochondrial (CLS)

Linked pathways:
Glycolysis via Dihydroxyacetone phosphate

References:
PMID 22409430, PMID 22303259, PMID 9628582, PMID 27862469, PMID 14593172, PMID 12897259, PMID 11130712, PMID 14993207, PMID 9085581, PMID 12068104, PMID 10617197